One subsystem of Fischerella-sp-NIES-3754 (paromita98/RECONSTRUCTION-OF-GENOME-SCALE-METABOLIC-MODEL), a genome-scale metabolic model of an organism or community that the file does not name: 17 reactions and 1 gene.

- Acyl-CoA + 2-Acyl-sn-glycerol 3-phosphate -> H+ + CoA + 1,2-diacyl-sn-glycerol 3-phosphate in the cytosol. Acyl-CoA:2-acyl-sn-glycerol-3-phosphate O-acyltransferase (EC 2.3.1.51), encoded by NZ_AP017305_1_261371_260706. KEGG R02242; MetaNetX MNXR107401.
- H+ + Dodecanoyl-ACP + 1-dodecanoyl-sn-glycerol 3-phosphate -> ACP + 1,2-didodecanoyl-sn-glycerol 3-phosphate in the cytosol. 1-tetradecanoyl-sn-glycerol 3-phosphate O-acyltransferase (n-C12:0) (EC 2.3.1.51), encoded by NZ_AP017305_1_261371_260706.
- H+ + Myristoyl-ACP + 1-tetradecanoyl-sn-glycerol 3-phosphate <-> ACP + 1,2-ditetradecanoyl-sn-glycerol 3-phosphate in the cytosol. 1-tetradecanoyl-sn-glycerol 3-phosphate O-acyltransferase (n-C14:0) (EC 2.3.1.51), encoded by NZ_AP017305_1_261371_260706. MetaNetX MNXR120588.
- Tetradecenoyl-ACP + 1-tetradec-7-enoyl-sn-glycerol 3-phosphate -> ACP + 1,2-ditetradec-7-enoyl-sn-glycerol 3-phosphate in the cytosol. 1-tetradec-7-enoyl-sn-glycerol 3-phosphate O-acyltransferase (n-C14:1) (EC 2.3.1.51), encoded by NZ_AP017305_1_261371_260706.
- Palmitoyl-ACP + 1-hexadecanoyl-sn-glycerol 3-phosphate -> ACP + 1,2-dihexadecanoyl-sn-glycerol 3-phosphate in the cytosol. 1-hexadecanoyl-sn-glycerol 3-phosphate O-acyltransferase (n-C16:0) (EC 2.3.1.51), encoded by NZ_AP017305_1_261371_260706.
- Hexadecenoyl-ACP + 1-hexadec-9-enoyl-sn-glycerol 3-phosphate -> ACP + 1,2-dihexadec-9-enoyl-sn-glycerol 3-phosphate in the cytosol. 1-hexadec-7-enoyl-sn-glycerol 3-phosphate O-acyltransferase (n-C16:1) (EC 2.3.1.51), encoded by NZ_AP017305_1_261371_260706.
- H+ + Octadecanoyl-ACP + 1-octadecanoyl-sn-glycerol 3-phosphate -> ACP + 1,2-dioctadecanoyl-sn-glycerol 3-phosphate in the cytosol. 1-octadecanoyl-sn-glycerol 3-phosphate O-acyltransferase (n-C18:0) (EC 2.3.1.51), encoded by NZ_AP017305_1_261371_260706.
- Octadecenoyl-ACP + 1-octadec-11-enoyl-sn-glycerol 3-phosphate -> ACP + 1,2-dioctadec-11-enoyl-sn-glycerol 3-phosphate in the cytosol. 1-octadec-7-enoyl-sn-glycerol 3-phosphate O-acyltransferase (n-C18:1) (EC 2.3.1.51), encoded by NZ_AP017305_1_261371_260706.
- Palmitoyl-CoA + 1-hexadecanoyl-sn-glycerol 3-phosphate -> CoA + 1,2-dihexadecanoyl-sn-glycerol 3-phosphate in the cytosol. palmitoyl-1-acylglycerol-3-phosphate O-acyltransferase (EC 2.3.1.51), encoded by NZ_AP017305_1_261371_260706.
- H+ + Myristoyl-CoA + 1-tetradecanoyl-sn-glycerol 3-phosphate -> CoA + 1,2-ditetradecanoyl-sn-glycerol 3-phosphate in the cytosol. myristoyl-1-acylglycerol-3-phosphate O-acyltransferase (EC 2.3.1.51), encoded by NZ_AP017305_1_261371_260706. MetaNetX MNXR120587.
- H+ + strcoa + 1-octadecanoyl-sn-glycerol 3-phosphate -> CoA + 1,2-dioctadecanoyl-sn-glycerol 3-phosphate in the cytosol. stearoyl-1-acylglycerol-3-phosphate O-acyltransferase (EC 2.3.1.51), encoded by NZ_AP017305_1_261371_260706.
- fa11coa + 1-isoheptadecanoyl-sn-glycerol 3-phosphate -> H+ + CoA + 1,2-diisoheptadecanoyl-sn-glycerol 3-phosphate in the cytosol. isoheptadecanoyl-1-acylglycerol-3-phosphate O-acyltransferase (EC 2.3.1.51), encoded by NZ_AP017305_1_261371_260706.
- fa12coa + 1-anteisoheptadecanoyl-sn-glycerol 3-phosphate -> H+ + CoA + 1,2-dianteisoheptadecanoyl-sn-glycerol 3-phosphate in the cytosol. anteisoheptadecanoyl-1-acylglycerol-3-phosphate O-acyltransferase (EC 2.3.1.51), encoded by NZ_AP017305_1_261371_260706.
- fa1coa + 1-isotetradecanoyl-sn-glycerol 3-phosphate -> H+ + CoA + 1,2-diisotetradecanoyl-sn-glycerol 3-phosphate in the cytosol. isotetradecanoyl-1-acylglycerol-3-phosphate O-acyltransferase (EC 2.3.1.51), encoded by NZ_AP017305_1_261371_260706.
- fa3coa + 1-isopentadecanoyl-sn-glycerol 3-phosphate -> H+ + CoA + 1,2-diisopentadecanoyl-sn-glycerol 3-phosphate in the cytosol. isopentadecanoyl-1-acylglycerol-3-phosphate O-acyltransferase (EC 2.3.1.51), encoded by NZ_AP017305_1_261371_260706.
- fa4coa + 1-anteisopentadecanoyl-sn-glycerol 3-phosphate -> H+ + CoA + 1,2-dianteisopentadecanoyl-sn-glycerol 3-phosphate in the cytosol. anteisopentadecanoyl-1-acylglycerol-3-phosphate O-acyltransferase (EC 2.3.1.51), encoded by NZ_AP017305_1_261371_260706.
- fa6coa + 1-isohexadecanoyl-sn-glycerol 3-phosphate -> H+ + CoA + 1,2-diisohexadecanoyl-sn-glycerol 3-phosphate in the cytosol. isohexadecanoyl-1-acylglycerol-3-phosphate O-acyltransferase (EC 2.3.1.51), encoded by NZ_AP017305_1_261371_260706.

Subsystem: diacylglycerol and triacylglycerol biosynthesis